Pyrimidine metabolism in an organism or community that the file does not name
Subsystem of 1496.32583.PATRIC.KEGGprot.bhi (csbl/cdifficile_diet_interactions), a genome-scale metabolic model of an organism or community that the file does not name. It holds 58 reactions and 58 genes.
The model file names no subsystems; reactions are grouped by the subsystem or pathway that their identifiers have in BiGG, VMH, KEGG or MetaCyc, so a group may be only a fragment of its pathway.
Identifiers like cdc:CD196_3382 are KEGG genes, often of other species, which seem to stand in for this genome's matching genes.

1. CARBPSYN-RXN, EC 6.3.5.5
   L-Glutamine + H2CO3 + H2O + 2 ATP => L-Glutamate + Carbamoylphosphate + 2 ADP + Phosphate + 2 H+  (cytosol)
   Genes: cdc:CD196_3382 or cdf:CD630_35890 or haxi:HAALTHF_04080n or cdf:CD630_35880 or cdf:CD630_35910

2. 5-Methylcytosine aminohydrolase, EC 3.5.4.1
   5-Methylcytosine + H2O + H+ <=> Thymine + NH3  (cytosol)
   Genes: loki:Lokiarch_40350

3. Thymidine:Phosphate Deoxy-Alpha-D-Ribosyltransferase, EC 2.4.2.2, 2.4.2.4
   Phosphate + Thymidine <=> deoxyribose-1-phosphate + Thymine  (cytosol)
   Genes: pdc:CDIF630_01374 or cdf:CD630_16600

4. deoxyuridine:orthophosphate 2-deoxy-D-ribosyltransferase, EC 2.4.2.1, 2.4.2.23, 2.4.2.3
   Phosphate + Deoxyuridine <=> Uracil + deoxyribose-1-phosphate  (cytosol)
   Genes: pdc:CDIF630_01374 or ols:Olsu_1422 or cdc:CD196_1084

5. Uridine:Phosphate Alpha-D-Ribosyltransferase, EC 2.4.2.2, 2.4.2.3
   Phosphate + Uridine <=> Ribose 1-phosphate + Uracil  (cytosol)
   Genes: pdc:CDIF630_01374 or cdf:CD630_16600

6. UMP diphosphorylase, EC 2.4.2.9
   Uracil + PRPP => PPi + H+ + UMP  (cytosol)
   Genes: cdf:CD630_25950 or cdf:CD630_34790

7. Rxnqt-4150, EC 3.1.3.5
   UMP + H2O => Uridine + Phosphate  (cytosol)
   Genes: pms:KNP414_06326 or beo:BEH_06365 or cdf:CD630_25370 or pdh:B9T62_01610 or emt:CPZ25_014430 or csh:Closa_3590 or pib:BBD41_29180

8. Cytidine Deaminase, EC 3.5.4.5
   H2O + H+ + Cytidine <=> NH3 + Uridine  (cytosol)
   Genes: cdf:CD630_24380

9. ITP:uridine 5'-phosphotransferase, EC 2.7.1.48
   ITP + Uridine <=> H+ + IDP + UMP  (cytosol)
   Genes: ial:IALB_0134 or cdf:CD630_05570

10. ITP:cytidine 5'-phosphotransferase, EC 2.7.1.48
   ITP + Cytidine <=> CMP + H+ + IDP  (cytosol)
   Genes: ial:IALB_0134 or cdf:CD630_05570

11. dUTP:uridine 5'-phosphotransferase, EC 2.7.1.48
   dUTP + Uridine <=> dUDP + H+ + UMP  (cytosol)
   Genes: ial:IALB_0134 or cdf:CD630_05570

12. dGTP:uridine 5'-phosphotransferase, EC 2.7.1.48
   dGTP + Uridine <=> H+ + UMP + dGDP  (cytosol)
   Genes: ial:IALB_0134 or cdf:CD630_05570

13. GTP:uridine 5'-phosphotransferase, EC 2.7.1.48
   GTP + Uridine <=> GDP + H+ + UMP  (cytosol)
   Genes: ial:IALB_0134 or cdf:CD630_05570

14. UTP:uridine 5'-phosphotransferase, EC 2.7.1.48
   UTP + Uridine <=> UDP + H+ + UMP  (cytosol)
   Genes: ial:IALB_0134 or cdf:CD630_05570

15. dCTP:uridine 5'-phosphotransferase, EC 2.7.1.48
   Uridine + dCTP <=> H+ + UMP + dCDP  (cytosol)
   Genes: ial:IALB_0134 or cdf:CD630_05570

16. dTTP:uridine 5'-phosphotransferase, EC 2.7.1.48
   Uridine + TTP <=> H+ + UMP + dTDP  (cytosol)
   Genes: ial:IALB_0134 or cdf:CD630_05570

17. ATP:uridine 5'-phosphotransferase, EC 2.7.1.48
   ATP + Uridine <=> ADP + H+ + UMP  (cytosol)
   Genes: ial:IALB_0134 or cdf:CD630_05570

18. dATP:uridine 5'-phosphotransferase, EC 2.7.1.48
   dATP + Uridine <=> H+ + UMP + dADP  (cytosol)
   Genes: ial:IALB_0134 or cdf:CD630_05570

19. Ump Kinase, EC 2.7.4.14, 2.7.4.22, 2.7.4.4
   ATP + H+ + UMP <=> ADP + UDP  (cytosol)
   Genes: cdf:CD630_21380 or cdc:CD196_1736

20. dATP:cytidine 5'-phosphotransferase, EC 2.7.1.48
   dATP + Cytidine <=> dADP + CMP + H+  (cytosol)
   Genes: ial:IALB_0134 or cdf:CD630_05570

21. dTTP:cytidine 5'-phosphotransferase, EC 2.7.1.48
   TTP + Cytidine <=> dTDP + CMP + H+  (cytosol)
   Genes: ial:IALB_0134 or cdf:CD630_05570

22. Thymidylate Kinase, EC 2.7.4.12, 2.7.4.13, 2.7.4.9
   ATP + H+ + dTMP <=> ADP + dTDP  (cytosol)
   Genes: cdf:CD630_35500

23. dCTP:cytidine 5'-phosphotransferase, EC 2.7.1.48
   dCTP + Cytidine <=> dCDP + CMP + H+  (cytosol)
   Genes: ial:IALB_0134 or cdf:CD630_05570

24. Cytidylate Kinase, EC 2.7.4.14, 2.7.4.25
   ATP + H+ + dCMP <=> ADP + dCDP  (cytosol)
   Genes: cdc:CD196_1736

25. dGTP:cytidine 5'-phosphotransferase, EC 2.7.1.48
   dGTP + Cytidine <=> CMP + H+ + dGDP  (cytosol)
   Genes: ial:IALB_0134 or cdf:CD630_05570

26. dUTP:cytidine 5'-phosphotransferase, EC 2.7.1.48
   dUTP + Cytidine <=> CMP + H+ + dUDP  (cytosol)
   Genes: ial:IALB_0134 or cdf:CD630_05570

27. Cytidine:orthophosphate alpha-D-ribosyltransferase, EC 2.4.2.2
   Cytosine + Ribose 1-phosphate => Phosphate + Cytidine  (cytosol)
   Genes: pdc:CDIF630_01374 or cdf:CD630_16600

28. UTP:cytidine 5'-phosphotransferase, EC 2.7.1.48
   UTP + Cytidine <=> UDP + CMP + H+  (cytosol)
   Genes: ial:IALB_0134 or cdf:CD630_05570

29. ATP:cytidine 5'-phosphotransferase, EC 2.7.1.-, 2.7.1.213, 2.7.1.48
   ATP + Cytidine <=> ADP + CMP + H+  (cytosol)
   Genes: ial:IALB_0134 or cdf:CD630_05570

30. GTP:cytidine 5'-phosphotransferase, EC 2.7.1.-, 2.7.1.48
   GTP + Cytidine <=> GDP + CMP + H+  (cytosol)
   Genes: ial:IALB_0134 or cdf:CD630_05570

31. Cytosine aminohydrolase, EC 3.5.4.1
   Cytosine + H2O + H+ => Uracil + NH3  (cytosol)
   Genes: loki:Lokiarch_40350

32. Dihydroorotase, EC 3.5.2.3
   N-Carbamoyl-L-aspartate + H+ <=> S-Dihydroorotate + H2O  (cytosol)
   Genes: str:Sterm_0675 or cdrk:B9W14_20625 or cdf:CD630_36430 or cdc:CD196_1398

33. (S)-Dihydroorotate:Nad+ Oxidoreductase, EC 1.3.1.14, 1.3.3.2
   NAD + S-Dihydroorotate <=> Orotate + NADH + H+  (cytosol)
   Genes: abi:Aboo_0832 or tsu:Tresu_2513 or roc:HF520_15120 or cdf:CD630_01860

34. OPRT, EC 2.4.2.10
   PPi + H+ + Orotidylic acid <=> PRPP + Orotate  (cytosol)
   Genes: cdf:CD630_01870

35. Dihydroorotate Dehydrogenase (Ambiguous), EC 1.3.3.1, 1.3.98.1
   O2 + S-Dihydroorotate => H2O2 + Orotate  (cytosol)
   Genes: cdf:CD630_20770

36. 5'-Nucleotidase (Dcmp), EC 3.1.3.-, 3.1.3.5
   dCMP + H2O => Deoxycytidine + Phosphate  (cytosol)
   Genes: pms:KNP414_06326 or beo:BEH_06365 or cdf:CD630_25370 or pdh:B9T62_01610 or emt:CPZ25_014430 or csh:Closa_3590 or pib:BBD41_29180

37. Deoxycytidine aminohydrolase, EC 3.5.4.14, 3.5.4.5
   H2O + H+ + Deoxycytidine <=> NH3 + Deoxyuridine  (cytosol)
   Genes: cdf:CD630_24380

38. 2',3'-Cyclic UMP 3'-nucleotidohydrolase, EC 3.1.4.16
   2',3'-Cyclic UMP + H2O <=> 3'-UMP + H+  (cytosol)
   Genes: pms:KNP414_06326 or psor:RSJ16_04590

39. 3'-nucleotidase (3'-UMP), EC 3.1.3.6
   H2O + 3'-UMP => Phosphate + Uridine  (cytosol)
   Genes: pms:KNP414_06326 or psor:RSJ16_04590

40. Cytidine-5'-Monophosphate Phosphohydrolase, EC 3.1.3.5, 3.1.3.91
   CMP + H2O => Cytidine + Phosphate  (cytosol)
   Genes: pms:KNP414_06326 or beo:BEH_06365 or cdf:CD630_25370 or pdh:B9T62_01610 or emt:CPZ25_014430 or csh:Closa_3590 or pib:BBD41_29180

41. 2',3'-Cyclic CMP 3'-nucleotidohydrolase, EC 3.1.4.16
   2',3'-Cyclic CMP + H2O <=> 3'-CMP + H+  (cytosol)
   Genes: pms:KNP414_06326 or psor:RSJ16_04590

42. 3'-nucleotidase (3'-cMP), EC 3.1.3.6
   H2O + 3'-CMP => Phosphate + Cytidine  (cytosol)
   Genes: pms:KNP414_06326 or psor:RSJ16_04590

43. 3-Hydroxypropionate:Nadp+ Oxidoreductase, EC 1.1.1.-, 1.1.1.298
   Hydracrylic acid + NADP <=> 3-Oxopropanoate + NADPH + H+  (cytosol)
   Genes: ccun:CCUN_0826

44. ODCase, EC 4.1.1.23
   Orotidylic acid + H+ => CO2 + UMP  (cytosol)
   Genes: cdf:CD630_35920

45. Dihydropyrimidinase, EC 3.5.2.2
   Hydrouracil + H2O <=> 3-Ureidopropanoate + H+  (cytosol)
   Genes: cdf:CD630_31780 or cdf:CD630_20830

46. Beta-ureidopropionase, EC 3.5.1.6
   H2O + 2 H+ + 3-Ureidopropanoate => CO2 + NH3 + beta-Alanine  (cytosol)
   Genes: rge:RGE_10000 or rbn:RBXJA2T_00395

47. 5,6-Dihydrothymine amidohydrolase, EC 3.5.2.2
   Dihydrothymine + H2O <=> 3-Ureidoisobutyrate + H+  (cytosol)
   Genes: cdf:CD630_31780 or cdf:CD630_20830

48. 3-Ureidoisobutyrate amidohydrolase, EC 3.5.1.6
   H2O + 2 H+ + 3-Ureidoisobutyrate => L-3-Amino-isobutyrate + CO2 + NH3  (cytosol)
   Genes: rge:RGE_10000 or rbn:RBXJA2T_00395

49. Dcmp Aminohydrolase, EC 3.5.4.12
   H2O + H+ + dCMP <=> NH3 + dUMP  (cytosol)
   Genes: cdf:CD630_34770 or cdf:CD630_18990

50. 5,10-Methylenetetrahydrofolate,Nadph:Dump C-Methyltransferase, EC 2.1.1.148
   dUMP + FADH2 + 5-10-Methylenetetrahydrofolate <=> FAD + dTMP + Tetrahydrofolate  (cytosol)
   Genes: cdf:CD630_00540

51. 5'-nucleotidase (dTMP), EC 3.1.3.35, 3.1.3.5
   H2O + dTMP => Thymidine + Phosphate  (cytosol)
   Genes: pms:KNP414_06326 or beo:BEH_06365 or cdf:CD630_25370 or pdh:B9T62_01610 or emt:CPZ25_014430 or csh:Closa_3590 or pib:BBD41_29180

52. 5'-Nucleotidase (Dump), EC 3.1.3.5
   H2O + dUMP => Deoxyuridine + Phosphate  (cytosol)
   Genes: pms:KNP414_06326 or beo:BEH_06365 or cdf:CD630_25370 or pdh:B9T62_01610 or emt:CPZ25_014430 or csh:Closa_3590 or pib:BBD41_29180

53. Thioredoxin Reductase (Nadph), EC 1.6.4.5, 1.8.1.9
   NADPH + H+ + trdox <=> NADP + trdrd  (cytosol)
   Genes: mgi:Mflv_0987 or mgi:Mflv_3670 or cdf:CD630_23560 or pdc:CDIF630_01876 or chy:CHY_0560 or cdf:CD630_21170

54. Cytidylate Kinase, EC 2.7.4.14, 2.7.4.25
   ATP + CMP + H+ <=> ADP + CDP  (cytosol)
   Genes: cdc:CD196_1736

55. Dutp Pyrophosphatase, EC 3.6.1.19, 3.6.1.23
   H2O + dUTP => PPi + 2 H+ + dUMP  (cytosol)
   Genes: lyz:DCE79_09925 or ntr:B0W44_04475 or cst:CLOST_0588 or cdf:CD630_24030 or pob:LPB03_16120

56. P1,P4-Bis(5'-Uridyl)-Tetraphosphate Uridylohydrolase, EC 3.6.1.17
   UppppU + H2O => UTP + H+ + UMP  (cytosol)
   Genes: tth:TT_C1859

57. CTP synthase, EC 6.3.4.2
   H2O + ATP + L-Glutamine + UTP => ADP + Phosphate + L-Glutamate + CTP + 2 H+  (cytosol)
   Genes: hhm:BN341_18130

58. Utp:Ammonia Ligase (Adp-Forming), EC 6.3.4.2
   ATP + NH3 + UTP => ADP + Phosphate + CTP + 2 H+  (cytosol)
   Genes: hhm:BN341_18130

Genes: cdc:CD196_3382, cdf:CD630_35890, haxi:HAALTHF_04080n, cdf:CD630_35880, cdf:CD630_35910, loki:Lokiarch_40350, str:Sterm_0675, cdrk:B9W14_20625, cdf:CD630_36430, cdc:CD196_1398, cdf:CD630_00540, pms:KNP414_06326, beo:BEH_06365, cdf:CD630_25370, pdh:B9T62_01610, emt:CPZ25_014430, csh:Closa_3590, pib:BBD41_29180, psor:RSJ16_04590, cdf:CD630_24380, ccun:CCUN_0826, pdc:CDIF630_01374, cdf:CD630_16600, ols:Olsu_1422, cdc:CD196_1084, cdf:CD630_35920, cdf:CD630_31780, cdf:CD630_20830, abi:Aboo_0832, tsu:Tresu_2513, roc:HF520_15120, cdf:CD630_01860, cdf:CD630_34770, cdf:CD630_18990, ial:IALB_0134, cdf:CD630_05570, cdf:CD630_35500, mgi:Mflv_0987, mgi:Mflv_3670, cdf:CD630_23560, pdc:CDIF630_01876, chy:CHY_0560, cdf:CD630_21170, cdf:CD630_21380, cdc:CD196_1736, cdf:CD630_20770, cdf:CD630_25950, cdf:CD630_34790, cdf:CD630_01870, hhm:BN341_18130, rge:RGE_10000, rbn:RBXJA2T_00395, lyz:DCE79_09925, ntr:B0W44_04475, cst:CLOST_0588, cdf:CD630_24030, pob:LPB03_16120, tth:TT_C1859